# Riboflavin metabolism - Shinella sp. XGS7
KEGG pathway shin00740
Organism: Shinella sp. XGS7 (Prokaryotes > Bacteria > Alphaproteobacteria > Shinella)
Genes are placed on KEGG's reference pathway by orthology. The organism may not use every step.
Only part of this genome's gene assignments is listed here.
Class: Metabolism > Metabolism of cofactors and vitamins

## Reactions
  GTP => 2,5-Diamino-6-(5-phospho-D-ribosylamino)pyrimidin-4(3H)-one. GTP + 4 H2O <=> Formate + 2,5-Diamino-6-(5-phospho-D-ribosylamino)pyrimidin-4(3H)-one + 2 Orthophosphate (R00425, EC 3.5.4.25). Catalysed by GTP cyclohydrolase II: ribA (LHJ69_22965); 3,4-dihydroxy 2-butanone 4-phosphate synthase / GTP cyclohydrolase II: ribB (LHJ69_16640).
  2,5-Diamino-6-(5-phospho-D-ribosylamino)pyrimidin-4(3H)-one => 5-Amino-6-(5'-phosphoribosylamino)uracil. 2,5-Diamino-6-(5-phospho-D-ribosylamino)pyrimidin-4(3H)-one + H2O <=> 5-Amino-6-(5'-phosphoribosylamino)uracil + Ammonia (R03459, EC 3.5.4.26). Catalysed by diaminohydroxyphosphoribosylaminopyrimidine deaminase / 5-amino-6-(5-phosphoribosylamino)uracil reductase: ribD (LHJ69_16635).
  5-Amino-6-(5'-phosphoribosylamino)uracil => 5-Amino-6-(5'-phospho-D-ribitylamino)uracil. 5-Amino-6-(5'-phospho-D-ribitylamino)uracil + NADP+ <=> 5-Amino-6-(5'-phosphoribosylamino)uracil + NADPH + H+ (R03458, EC 1.1.1.193). Catalysed by diaminohydroxyphosphoribosylaminopyrimidine deaminase / 5-amino-6-(5-phosphoribosylamino)uracil reductase: ribD.
  D-Ribulose 5-phosphate => L-3,4-Dihydroxybutan-2-one 4-phosphate. D-Ribulose 5-phosphate <=> L-3,4-Dihydroxybutan-2-one 4-phosphate + Formate (R07281, EC 4.1.99.12). Catalysed by 3,4-dihydroxy 2-butanone 4-phosphate synthase: ribB (LHJ69_17805); 3,4-dihydroxy 2-butanone 4-phosphate synthase / GTP cyclohydrolase II: ribB.
  5-Amino-6-(1-D-ribitylamino)uracil + L-3,4-Dihydroxybutan-2-one 4-phosphate => 6,7-Dimethyl-8-(D-ribityl)lumazine. 5-Amino-6-(1-D-ribitylamino)uracil + L-3,4-Dihydroxybutan-2-one 4-phosphate <=> 6,7-Dimethyl-8-(D-ribityl)lumazine + 2 H2O + Orthophosphate (R04457, EC 2.5.1.78). Catalysed by 6,7-dimethyl-8-ribityllumazine synthase: ribH (LHJ69_16645).
  Reduced FMN => Dimethylbenzimidazole. Reduced FMN + Oxygen <=> Dimethylbenzimidazole + D-Erythrose 4-phosphate + H2O (R09083, EC 1.13.11.79). Catalysed by 5,6-dimethylbenzimidazole synthase: bluB (LHJ69_23200).
  FMN => Reduced FMN. Reduced FMN + NADP+ <=> FMN + NADPH + H+ (R05706, EC 1.5.1.38). Catalysed by FMN reductase: ssuE (LHJ69_03785).
